# Fatty acid metabolism - Candidatus Wolfebacteria bacterium GW2011_GWB1_47_1
KEGG pathway pwo01212
Organism: Candidatus Wolfebacteria bacterium GW2011_GWB1_47_1 (Prokaryotes > Bacteria > Bacteria incertae sedis > Bacteria candidate phyla)
Derived from the reference map by orthology, which does not show that the pathway is active here.
Only part of this genome's gene assignments is listed here.
Class: Pathway map

Reactions:
* Acetoacetyl-[acp] => (3R)-3-Hydroxybutanoyl-[acyl-carrier protein]. (3R)-3-Hydroxybutanoyl-[acyl-carrier protein] + NADP+ <=> Acetoacetyl-[acp] + NADPH + H+ (R04533, EC 1.1.1.100). Catalysed by 3-oxoacyl-[acyl-carrier protein] reductase: UX70_C0001G0501.
* 3-Oxohexanoyl-[acp] => (3R)-3-Hydroxyhexanoyl-[acyl-carrier protein]. (3R)-3-Hydroxyhexanoyl-[acyl-carrier protein] + NADP+ <=> 3-Oxohexanoyl-[acp] + NADPH + H+ (R04953, EC 1.1.1.100). Catalysed by 3-oxoacyl-[acyl-carrier protein] reductase: UX70_C0001G0501.
* 3-Oxooctanoyl-[acp] => (3R)-3-Hydroxyoctanoyl-[acyl-carrier protein]. (3R)-3-Hydroxyoctanoyl-[acyl-carrier protein] + NADP+ <=> 3-Oxooctanoyl-[acp] + NADPH + H+ (R04536, EC 1.1.1.100). Catalysed by 3-oxoacyl-[acyl-carrier protein] reductase: UX70_C0001G0501.
* 3-Oxodecanoyl-[acp] => (3R)-3-Hydroxydecanoyl-[acyl-carrier protein]. (3R)-3-Hydroxydecanoyl-[acyl-carrier protein] + NADP+ <=> 3-Oxodecanoyl-[acp] + NADPH (R04534, EC 1.1.1.100). Catalysed by 3-oxoacyl-[acyl-carrier protein] reductase: UX70_C0001G0501.
* 3-Oxododecanoyl-[acp] => (3R)-3-Hydroxydodecanoyl-[acyl-carrier protein]. (3R)-3-Hydroxydodecanoyl-[acyl-carrier protein] + NADP+ <=> 3-Oxododecanoyl-[acp] + NADPH + H+ (R04964, EC 1.1.1.100). Catalysed by 3-oxoacyl-[acyl-carrier protein] reductase: UX70_C0001G0501.
* 3-Oxotetradecanoyl-[acp] => (3R)-3-Hydroxytetradecanoyl-[acyl-carrier protein]. (3R)-3-Hydroxytetradecanoyl-[acyl-carrier protein] + NADP+ <=> 3-Oxotetradecanoyl-[acp] + NADPH + H+ (R04566, EC 1.1.1.100). Catalysed by 3-oxoacyl-[acyl-carrier protein] reductase: UX70_C0001G0501.
* 3-Oxohexadecanoyl-[acp] => (3R)-3-Hydroxypalmitoyl-[acyl-carrier protein]. (3R)-3-Hydroxypalmitoyl-[acyl-carrier protein] + NADP+ <=> 3-Oxohexadecanoyl-[acp] + NADPH + H+ (R04543, EC 1.1.1.100). Catalysed by 3-oxoacyl-[acyl-carrier protein] reductase: UX70_C0001G0501.
* 3-Oxostearoyl-[acp] => (3R)-3-Hydroxyoctadecanoyl-[acyl-carrier protein]. 3-Oxostearoyl-[acp] + NADPH + H+ <=> (3R)-3-Hydroxyoctadecanoyl-[acyl-carrier protein] + NADP+ (R07763, EC 1.1.1.100). Catalysed by 3-oxoacyl-[acyl-carrier protein] reductase: UX70_C0001G0501.
